794851.3 (emmamglass/PATHGENN): Pyrimidine metabolism
Organism: Helicobacter pylori Sat464
42 reactions and 33 genes.
The model file names no subsystems; reactions are grouped by the subsystem or pathway that their identifiers have in BiGG, VMH, KEGG or MetaCyc, so a group may be only a fragment of its pathway.
Gene identifiers with a prefix, such as hpt:HPSAT_00490, appear to be sequence matches in KEGG and can belong to other species.

1. 2',3'-Cyclic UMP 3'-nucleotidohydrolase, EC 3.1.4.16
   2',3'-Cyclic UMP + H2O ⇌ 3'-UMP + H+  (cytosol)
   Genes: hpt:HPSAT_00490

2. 3'-nucleotidase (3'-UMP), EC 3.1.3.6
   H2O + 3'-UMP → Phosphate + Uridine  (cytosol)
   Genes: hpt:HPSAT_00490

3. Cytidine Deaminase, EC 3.5.4.5
   Cytidine + H2O + H+ ⇌ Uridine + NH3  (cytosol)
   Genes: dau:Daud_2046

4. 2',3'-Cyclic CMP 3'-nucleotidohydrolase, EC 3.1.4.16
   2',3'-Cyclic CMP + H2O ⇌ 3'-CMP + H+  (cytosol)
   Genes: hpt:HPSAT_00490

5. 3'-nucleotidase (3'-cMP), EC 3.1.3.6
   H2O + 3'-CMP → Phosphate + Cytidine  (cytosol)
   Genes: hpt:HPSAT_00490

6. 5'-Nucleotidase (Dcmp), EC 3.1.3.-, 3.1.3.5
   dCMP + H2O → Phosphate + Deoxycytidine  (cytosol)
   Genes: hsd:SD1D_2073 or hps:HPSH_04900 or tnr:Thena_1171

7. Deoxycytidine aminohydrolase, EC 3.5.4.14, 3.5.4.5
   Deoxycytidine + H2O + H+ ⇌ NH3 + Deoxyuridine  (cytosol)
   Genes: dau:Daud_2046

8. deoxyuridine:orthophosphate 2-deoxy-D-ribosyltransferase, EC 2.4.2.1, 2.4.2.23, 2.4.2.3
   Deoxyuridine + Phosphate ⇌ Uracil + deoxyribose-1-phosphate  (cytosol)
   Genes: grl:LPB144_01320 or hhr:HPSH417_05770

9. ATP:deoxyuridine 5'-phosphotransferase, EC 2.7.1.21
   ATP + Deoxyuridine → ADP + H+ + dUMP  (cytosol)

10. 5,10-Methylenetetrahydrofolate,Nadph:Dump C-Methyltransferase, EC 2.1.1.148
   5-10-Methylenetetrahydrofolate + dUMP + FADH2 ⇌ dTMP + FAD + Tetrahydrofolate  (cytosol)
   Genes: hpt:HPSAT_07370

11. 5'-nucleotidase (dTMP), EC 3.1.3.35, 3.1.3.5
   H2O + dTMP → Thymidine + Phosphate  (cytosol)
   Genes: hsd:SD1D_2073 or hps:HPSH_04900 or tnr:Thena_1171

12. Thymidylate Kinase, EC 2.7.4.12, 2.7.4.13, 2.7.4.9
   ATP + H+ + dTMP ⇌ ADP + dTDP  (cytosol)
   Genes: hpt:HPSAT_07090

13. Dtdp Phosphotransferase, EC 2.7.4.6
   dTDP + ATP ⇌ TTP + ADP  (cytosol)
   Genes: hpt:HPSAT_00975

14. 5'-Nucleotidase (Dump), EC 3.1.3.5
   H2O + dUMP → Phosphate + Deoxyuridine  (cytosol)
   Genes: hsd:SD1D_2073 or hps:HPSH_04900 or tnr:Thena_1171

15. ATP:dUMP phosphotransferase, EC 2.7.4.4, 2.7.4.9
   ATP + H+ + dUMP ⇌ ADP + dUDP  (cytosol)
   Genes: hpt:HPSAT_07090

16. 2'-Deoxyuridine 5'-diphosphate:oxidized-thioredoxin, EC 1.17.4.1
   UDP + trdrd ⇌ dUDP + H2O + trdox  (cytosol)
   Genes: hps:HPSH_05595 or hpt:HPSAT_03400

17. Dudp Phosphotransferase, EC 2.7.4.6
   ATP + dUDP ⇌ ADP + dUTP  (cytosol)
   Genes: hpt:HPSAT_00975

18. Dutp Pyrophosphatase, EC 3.6.1.19, 3.6.1.23
   dUTP + H2O → PPi + 2 H+ + dUMP  (cytosol)
   Genes: hps:HPSH_02485

19. Dctp Deaminase, EC 3.5.4.13
   H2O + H+ + dCTP ⇌ NH3 + dUTP  (cytosol)
   Genes: hps:HPSH_05555

20. Thioredoxin Reductase (Nadph), EC 1.6.4.5, 1.8.1.9
   NADPH + H+ + trdox ⇌ NADP + trdrd  (cytosol)
   Genes: hpt:HPSAT_02640 or mhad:B586_16720 or hpt:HPSAT_05610 or tsh:Tsac_0928

21. 2'-Deoxycytidine diphosphate:oxidized-thioredoxin 2'-oxidoreductase, EC 1.17.4.1
   CDP + trdrd ⇌ dCDP + H2O + trdox  (cytosol)
   Genes: hps:HPSH_05595 or hpt:HPSAT_03400

22. Dcdp Phosphotransferase, EC 2.7.4.6
   ATP + dCDP ⇌ dCTP + ADP  (cytosol)
   Genes: hpt:HPSAT_00975

23. OPRT, EC 2.4.2.10
   Orotidylic acid + PPi + H+ ⇌ PRPP + Orotate  (cytosol)
   Genes: hpt:HPSAT_06070

24. (S)-dihydroorotate:quinone oxidoreductase, EC 1.3.5.2
   S-Dihydroorotate + Chinone ⇌ Orotate + Quinol  (cytosol)
   Genes: hpt:HPSAT_02185

25. ODCase, EC 4.1.1.23
   H+ + Orotidylic acid → CO2 + UMP  (cytosol)
   Genes: hpt:HPSAT_00025

26. Ump Kinase, EC 2.7.4.14, 2.7.4.22, 2.7.4.4
   ATP + H+ + UMP ⇌ ADP + UDP  (cytosol)
   Genes: hpt:HPSAT_02895

27. Rxnqt-4150, EC 3.1.3.5
   H2O + UMP → Phosphate + Uridine  (cytosol)
   Genes: hps:HPSH_04900 or tnr:Thena_1171

28. CARBPSYN-RXN, EC 6.3.5.5
   H2O + 2 ATP + L-Glutamine + H2CO3 → Carbamoylphosphate + 2 ADP + Phosphate + L-Glutamate + 2 H+  (cytosol)
   Genes: haxi:HAALTHF_04080n or hpt:HPSAT_05965 or hpt:HPSAT_04495

29. ASPCARBTRANS-RXN, EC 2.1.3.2
   L-Aspartate + Carbamoylphosphate → Phosphate + H+ + N-Carbamoyl-L-aspartate  (cytosol)
   Genes: hpt:HPSAT_01820

30. Dihydroorotase, EC 3.5.2.3
   N-Carbamoyl-L-aspartate + H+ ⇌ H2O + S-Dihydroorotate  (cytosol)
   Genes: hpt:HPSAT_01330 or hpt:HPSAT_03900

31. Cytidine-5'-Monophosphate Phosphohydrolase, EC 3.1.3.5, 3.1.3.91
   H2O + CMP → Phosphate + Cytidine  (cytosol)
   Genes: hps:HPSH_04900 or tnr:Thena_1171

32. ATP:UDP phosphotransferase, EC 2.7.4.6
   ATP + UDP ⇌ ADP + UTP  (cytosol)
   Genes: hpt:HPSAT_00975

33. CTP synthase, EC 6.3.4.2
   L-Glutamine + H2O + ATP + UTP → ADP + Phosphate + L-Glutamate + CTP + 2 H+  (cytosol)
   Genes: hpt:HPSAT_01730 or hhm:BN341_18130

34. ATP:CDP phosphotransferase, EC 2.7.4.6
   ATP + CDP ⇌ ADP + CTP  (cytosol)
   Genes: hpt:HPSAT_00975

35. CTP aminohydrolase, EC 3.5.4.13
   H2O + CTP + H+ ⇌ NH3 + UTP  (cytosol)
   Genes: hps:HPSH_05555

36. Utp:Ammonia Ligase (Adp-Forming), EC 6.3.4.2
   ATP + NH3 + UTP → ADP + Phosphate + CTP + 2 H+  (cytosol)
   Genes: hpt:HPSAT_01730 or hhm:BN341_18130

37. Atp:2'-Deoxy-5-Hydroxymethylcytidine-5'-Diphosphate Phosphotransferase, EC 2.7.4.6
   2'-Deoxy-5-hydroxymethylcytidine-5'-diphosphate + ATP ⇌ 2'-Deoxy-5-hydroxymethylcytidine-5'-triphosphate + ADP  (cytosol)
   Genes: hpt:HPSAT_00975

38. Beta-ureidopropionase, EC 3.5.1.6
   3-Ureidopropanoate + H2O + 2 H+ → CO2 + NH3 + beta-Alanine  (cytosol)
   Genes: sulc:CVO_06135

39. 3-Ureidoisobutyrate amidohydrolase, EC 3.5.1.6
   3-Ureidoisobutyrate + H2O + 2 H+ → L-3-Amino-isobutyrate + CO2 + NH3  (cytosol)
   Genes: sulc:CVO_06135

40. 5-Methylcytosine aminohydrolase, EC 3.5.4.1
   5-Methylcytosine + H2O + H+ ⇌ Thymine + NH3  (cytosol)
   Genes: loki:Lokiarch_40350

41. Cytosine aminohydrolase, EC 3.5.4.1
   Cytosine + H2O + H+ → NH3 + Uracil  (cytosol)
   Genes: loki:Lokiarch_40350

42. 3-Hydroxypropionate:Nadp+ Oxidoreductase, EC 1.1.1.-, 1.1.1.298
   Hydracrylic acid + NADP ⇌ 3-Oxopropanoate + NADPH + H+  (cytosol)
   Genes: hpt:HPSAT_05240